Pathway: Chlorocyclohexane and chlorobenzene degradation - Haloarcula hispanica ATCC 33960
KEGG pathway hhi00361
Organism: Haloarcula hispanica ATCC 33960 (Prokaryotes > Archaea > Methanobacteriota > Haloarcula)
Genes are placed on KEGG's reference pathway by orthology. The organism may not use every step.
Class: Metabolism > Xenobiotics biodegradation and metabolism

Reactions:
* Chloroacetic acid => Glycolate. Chloroacetic acid + H2O <=> Glycolate + Hydrochloric acid (R05287, EC 3.8.1.2). Catalysed by 2-haloacid dehalogenase: hadL (HAH_0986).
* 4-Chlorocatechol => 5-Chloro-2-hydroxymuconic semialdehyde. 4-Chlorocatechol + Oxygen <=> 5-Chloro-2-hydroxymuconic semialdehyde (R05406, EC 1.13.11.2). Catalysed by catechol 2,3-dioxygenase: HAH_1766.
